One subsystem of Staphylococcus_aureus_subsp._aureus_Mu50_SEED_model (yw595/SEED), a genome-scale metabolic model of Staphylococcus aureus subsp. aureus Mu50: 10 reactions and 9 genes.
The model file names no subsystems; reactions are grouped by the subsystem or pathway that their identifiers have in BiGG, VMH, KEGG or MetaCyc, so a group may be only a fragment of its pathway.

1. N6-Acetyl-LL-2,6-diaminoheptanedioate amidohydrolase, EC 3.5.1.47
   H2O + N-acetyl-LL-2,6-diaminopimelate ⇌ Acetate + LL-2,6-Diaminopimelate  (cytosol)
   Genes: peg.1398

2. LL-2,6-Diaminoheptanedioate 2-epimerase, EC 5.1.1.7
   LL-2,6-Diaminopimelate ⇌ meso-2,6-Diaminopimelate  (cytosol)
   Genes: peg.1399

3. meso-2,6-Diaminoheptanedioate carboxy-lyase, EC 4.1.1.20
   H+ + meso-2,6-Diaminopimelate → CO2 + L-Lysine  (cytosol)
   Genes: peg.1400

4. UDP-N-acetylmuramoyl-L-alanyl-D-glutamate:meso-2,6-, EC 6.3.2.13
   ATP + meso-2,6-Diaminopimelate + UDP-N-acetylmuramoyl-L-alanyl-D-glutamate → ADP + Phosphate + H+ + UDP-N-acetylmuramoyl-L-alanyl-D-gamma-glutamyl-meso-2-6-diaminopimelate  (cytosol)
   Genes: AUTOCOMPLETION

5. UDP-N-acetylmuramoyl-L-alanyl-D-glutamyl-meso-2,6-, EC 6.3.2.15
   ATP + Ala-Ala + UDP-N-acetylmuramoyl-L-alanyl-D-gamma-glutamyl-meso-2-6-diaminopimelate → ADP + Phosphate + H+ + UDP-N-acetylmuramoyl-L-alanyl-D-glutamyl-6-carboxy-L-lysyl-D-alanyl- D-alanine  (cytosol)
   Genes: peg.2082

6. Acetyl-L,L-diaminopimelate aminotransferase, EC 2.6.1.-
   2-Oxoglutarate + N-acetyl-LL-2,6-diaminopimelate ⇌ L-Glutamate + L-2-Acetamido-6-oxopimelate  (cytosol)
   Genes: peg.1049

7. N-Succinyl-L-2,6-diaminoheptanedioate:2-ocoglytarate, EC 2.6.1.17
   2-Oxoglutarate + N-Succinyl-L-2,6-diaminopimelate ⇌ L-Glutamate + N-Succinyl-L-2-amino-6-oxopimelate  (cytosol)
   Genes: peg.2560

8. Acetyl-CoA:L-2,3,4,5-tetrahydrodipicolinate N2-acetyltransferase, EC 2.3.1.89
   H2O + Acetyl-CoA + tetrahydrodipicolinate ⇌ CoA + L-2-Acetamido-6-oxopimelate  (cytosol)
   Genes: peg.1397

9. rxn03012, EC 3.5.99.-
   L-2-Amino-6-oxopimelate → H2O + H+ + tetrahydrodipicolinate  (cytosol)
   Genes: none (spontaneous)

10. 2,3,4,5-Tetrahydrodipicolinate:NADP+ oxidoreductase, EC 1.3.1.26
   NADP + tetrahydrodipicolinate ⇌ NADPH + H+ + Dihydrodipicolinate  (cytosol)
   Genes: peg.1396

Subsystem: Lysine biosynthesis